Reactions with no subsystem in Shewanella oneidensis MR-1 (part 3 of 9)
Subsystem of Luo2022 - iLJ1162-genome-scale metabolic network Shewanella oneidensis MR-1 (matthew169169/aivc), a genome-scale metabolic model of Shewanella oneidensis MR-1. It holds 2286 reactions and 1150 genes.

346. anteisoheptadecanoyl-glycerol-3-phosphate O-acyltransferase (rxn10206_c0_EXP_2), EC 2.3.1.15
   Glycerol-3-phosphate + fa12coa => CoA + 1-anteisoheptadecanoyl-sn-glycerol 3-phosphate  (cytosol)
   Genes: G_SO_2779 and G_SO_1290

347. anteisoheptadecanoyl-1-acylglycerol-3-phosphate O-acyltransferase (rxn10215_c0_EXP_2), EC 2.3.1.51
   fa12coa + 1-anteisoheptadecanoyl-sn-glycerol 3-phosphate => CoA + H+ + 1,2-dianteisoheptadecanoyl-sn-glycerol 3-phosphate  (cytosol)
   Genes: G_SO_0194

348. anteisoheptadecanoyl_Diacylglycerol_kinase_c0 (reversible) (rxn10254_c0_REV), EC 2.7.1.107
   ADP + 1,2-dianteisoheptadecanoyl-sn-glycerol 3-phosphate => ATP + 1,2-Dianteisoheptadecanoyl-sn-glycerol  (cytosol)
   Genes: G_SO_2203

349. anteisoheptadecanoyl-Diacylglycerol kinase (rxn10254_c0), EC 2.7.1.107
   ATP + 1,2-Dianteisoheptadecanoyl-sn-glycerol => ADP + 1,2-dianteisoheptadecanoyl-sn-glycerol 3-phosphate  (cytosol)
   Genes: G_SO_2203

350. anteisoheptadecanoyl-1-acylglycerol-3-phosphate O-acyltransferase (rxn10215_c0_EXP_3), EC 2.3.1.51
   fa12coa + 1-anteisoheptadecanoyl-sn-glycerol 3-phosphate => CoA + H+ + 1,2-dianteisoheptadecanoyl-sn-glycerol 3-phosphate  (cytosol)
   Genes: G_SO_0567

351. isotetradecanoyl-glycerol-3-phosphate O-acyltransferase (rxn10207_c0_EXP_1), EC 2.3.1.15
   Glycerol-3-phosphate + fa1coa => CoA + 1-isotetradecanoyl-sn-glycerol 3-phosphate  (cytosol)
   Genes: G_SO_4602

352. isotetradecanoyl-1-acylglycerol-3-phosphate O-acyltransferase (rxn10216_c0_EXP_1), EC 2.3.1.51
   fa1coa + 1-isotetradecanoyl-sn-glycerol 3-phosphate => CoA + H+ + 1,2-diisotetradecanoyl-sn-glycerol 3-phosphate  (cytosol)
   Genes: G_SO_0567

353. isotetradecanoyl-phosphatidate cytidylyltransferase (rxn10222_c0), EC 2.7.7.41
   CTP + 1,2-diisotetradecanoyl-sn-glycerol 3-phosphate => PPi + H+ + CDP-1,2-diisotetradecanoylglycerol  (cytosol)
   Genes: G_SO_1634

354. isotetradecanoyl-CDPdiacylglycerol-serine O-phosphatidyltransferase (rxn10228_c0_EXP_1), EC 2.7.8.8
   L-Serine + CDP-1,2-diisotetradecanoylglycerol => CMP + 2 H+ + Diisotetradecanoylphosphatidylserine  (cytosol)
   Genes: G_SO_2390

355. isotetradecanoyl-phosphatidylserine decarboxylase (rxn10234_c0), EC 4.1.1.65
   2 H+ + Diisotetradecanoylphosphatidylserine => CO2 + Diisotetradecanoylphosphatidylethanolamine  (cytosol)
   Genes: G_SO_0590

356. isotetradecanoyl-CDPdiacylglycerol-serine O-phosphatidyltransferase (rxn10228_c0_EXP_2), EC 2.7.8.8
   L-Serine + CDP-1,2-diisotetradecanoylglycerol => CMP + 2 H+ + Diisotetradecanoylphosphatidylserine  (cytosol)
   Genes: G_SO_3575

357. isotetradecanoyl-CDPdiacylglycerol:sn-glycerol-3-phosphate 3-phosphatidyltransferase (rxn10261_c0), EC 2.7.8.5
   Glycerol-3-phosphate + CDP-1,2-diisotetradecanoylglycerol => CMP + Diisotetradecanoylphosphatidylglycerophosphate  (cytosol)
   Genes: G_SO_1862

358. isotetradecanoyl_CDPdiacylglycerol_sn_glycerol_3_phosphate_3_phosphatidyltransferase_c0 (reversible) (rxn10261_c0_REV), EC 2.7.8.5
   CMP + Diisotetradecanoylphosphatidylglycerophosphate => Glycerol-3-phosphate + CDP-1,2-diisotetradecanoylglycerol  (cytosol)
   Genes: G_SO_1862

359. isotetradecanoyl-glycerol-3-phosphate O-acyltransferase (rxn10207_c0_EXP_2), EC 2.3.1.15
   Glycerol-3-phosphate + fa1coa => CoA + 1-isotetradecanoyl-sn-glycerol 3-phosphate  (cytosol)
   Genes: G_SO_1290 and G_SO_2779

360. isotetradecanoyl-1-acylglycerol-3-phosphate O-acyltransferase (rxn10216_c0_EXP_2), EC 2.3.1.51
   fa1coa + 1-isotetradecanoyl-sn-glycerol 3-phosphate => CoA + H+ + 1,2-diisotetradecanoyl-sn-glycerol 3-phosphate  (cytosol)
   Genes: G_SO_0194

361. isotetradecanoyl_Diacylglycerol_kinase_c0 (reversible) (rxn10255_c0_REV), EC 2.7.1.107
   ADP + 1,2-diisotetradecanoyl-sn-glycerol 3-phosphate => ATP + 1,2-Diisotetradecanoyl-sn-glycerol  (cytosol)
   Genes: G_SO_2203

362. isotetradecanoyl-Diacylglycerol kinase (rxn10255_c0), EC 2.7.1.107
   ATP + 1,2-Diisotetradecanoyl-sn-glycerol => ADP + 1,2-diisotetradecanoyl-sn-glycerol 3-phosphate  (cytosol)
   Genes: G_SO_2203

363. isotetradecanoyl-1-acylglycerol-3-phosphate O-acyltransferase (rxn10216_c0_EXP_3), EC 2.3.1.51
   fa1coa + 1-isotetradecanoyl-sn-glycerol 3-phosphate => CoA + H+ + 1,2-diisotetradecanoyl-sn-glycerol 3-phosphate  (cytosol)
   Genes: G_SO_0347

364. isopentadecanoyl-glycerol-3-phosphate O-acyltransferase (rxn10208_c0_EXP_1), EC 2.3.1.15
   Glycerol-3-phosphate + fa3coa => CoA + 1-isopentadecanoyl-sn-glycerol 3-phosphate  (cytosol)
   Genes: G_SO_4602

365. isopentadecanoyl-1-acylglycerol-3-phosphate O-acyltransferase (rxn10217_c0_EXP_1), EC 2.3.1.51
   fa3coa + 1-isopentadecanoyl-sn-glycerol 3-phosphate => CoA + H+ + 1,2-diisopentadecanoyl-sn-glycerol 3-phosphate  (cytosol)
   Genes: G_SO_0567

366. isopentadecanoyl-phosphatidate cytidylyltransferase (rxn10223_c0), EC 2.7.7.41
   CTP + 1,2-diisopentadecanoyl-sn-glycerol 3-phosphate => PPi + H+ + CDP-1,2-diisopentadecanoylglycerol  (cytosol)
   Genes: G_SO_1634

367. isopentadecanoyl-CDPdiacylglycerol-serine O-phosphatidyltransferase (rxn10229_c0_EXP_1), EC 2.7.8.8
   L-Serine + CDP-1,2-diisopentadecanoylglycerol => CMP + 2 H+ + Diisopentadecanoylphosphatidylserine  (cytosol)
   Genes: G_SO_2390

368. isopentadecanoyl-phosphatidylserine decarboxylase (rxn10235_c0), EC 4.1.1.65
   2 H+ + Diisopentadecanoylphosphatidylserine => CO2 + Diisopentadecanoylphosphatidylethanolamine  (cytosol)
   Genes: G_SO_0590

369. isopentadecanoyl-CDPdiacylglycerol-serine O-phosphatidyltransferase (rxn10229_c0_EXP_2), EC 2.7.8.8
   L-Serine + CDP-1,2-diisopentadecanoylglycerol => CMP + 2 H+ + Diisopentadecanoylphosphatidylserine  (cytosol)
   Genes: G_SO_3575

370. isopentadecanoyl-CDPdiacylglycerol:sn-glycerol-3-phosphate 3-phosphatidyltransferase (rxn10262_c0), EC 2.7.8.5
   Glycerol-3-phosphate + CDP-1,2-diisopentadecanoylglycerol => CMP + Diisopentadecanoylphosphatidylglycerophosphate  (cytosol)
   Genes: G_SO_1862

371. isopentadecanoyl_CDPdiacylglycerol_sn_glycerol_3_phosphate_3_phosphatidyltransferase_c0 (reversible) (rxn10262_c0_REV), EC 2.7.8.5
   CMP + Diisopentadecanoylphosphatidylglycerophosphate => Glycerol-3-phosphate + CDP-1,2-diisopentadecanoylglycerol  (cytosol)
   Genes: G_SO_1862

372. isopentadecanoyl-glycerol-3-phosphate O-acyltransferase (rxn10208_c0_EXP_2), EC 2.3.1.15
   Glycerol-3-phosphate + fa3coa => CoA + 1-isopentadecanoyl-sn-glycerol 3-phosphate  (cytosol)
   Genes: G_SO_1290 and G_SO_2779

373. isopentadecanoyl-1-acylglycerol-3-phosphate O-acyltransferase (rxn10217_c0_EXP_2), EC 2.3.1.51
   fa3coa + 1-isopentadecanoyl-sn-glycerol 3-phosphate => CoA + H+ + 1,2-diisopentadecanoyl-sn-glycerol 3-phosphate  (cytosol)
   Genes: G_SO_0194

374. isopentadecanoyl_Diacylglycerol_kinase_c0 (reversible) (rxn10256_c0_REV), EC 2.7.1.107
   ADP + 1,2-diisopentadecanoyl-sn-glycerol 3-phosphate => ATP + 1,2-Diisopentadecanoyl-sn-glycerol  (cytosol)
   Genes: G_SO_2203

375. isopentadecanoyl-Diacylglycerol kinase (rxn10256_c0), EC 2.7.1.107
   ATP + 1,2-Diisopentadecanoyl-sn-glycerol => ADP + 1,2-diisopentadecanoyl-sn-glycerol 3-phosphate  (cytosol)
   Genes: G_SO_2203

376. isopentadecanoyl-1-acylglycerol-3-phosphate O-acyltransferase (rxn10217_c0_EXP_3), EC 2.3.1.51
   fa3coa + 1-isopentadecanoyl-sn-glycerol 3-phosphate => CoA + H+ + 1,2-diisopentadecanoyl-sn-glycerol 3-phosphate  (cytosol)
   Genes: G_SO_0347

377. anteisopentadecanoyl-glycerol-3-phosphate O-acyltransferase (rxn10209_c0_EXP_1), EC 2.3.1.15
   Glycerol-3-phosphate + fa4coa => CoA + 1-anteisopentadecanoyl-sn-glycerol 3-phosphate  (cytosol)
   Genes: G_SO_4602

378. anteisopentadecanoyl-1-acylglycerol-3-phosphate O-acyltransferase (rxn10218_c0_EXP_1), EC 2.3.1.51
   fa4coa + 1-anteisopentadecanoyl-sn-glycerol 3-phosphate => CoA + H+ + 1,2-dianteisopentadecanoyl-sn-glycerol 3-phosphate  (cytosol)
   Genes: G_SO_0347

379. anteisopentadecanoyl-phosphatidate cytidylyltransferase (rxn10224_c0), EC 2.7.7.41
   CTP + 1,2-dianteisopentadecanoyl-sn-glycerol 3-phosphate => PPi + H+ + CDP-1,2-dianteisopentadecanoylglycerol  (cytosol)
   Genes: G_SO_1634

380. anteisopentadecanoyl-CDPdiacylglycerol-serine O-phosphatidyltransferase (rxn10230_c0_EXP_1), EC 2.7.8.8
   L-Serine + CDP-1,2-dianteisopentadecanoylglycerol => CMP + 2 H+ + Dianteisopentadecanoylphosphatidylserine  (cytosol)
   Genes: G_SO_3575

381. anteisopentadecanoyl-phosphatidylserine decarboxylase (rxn10236_c0), EC 4.1.1.65
   2 H+ + Dianteisopentadecanoylphosphatidylserine => CO2 + Dianteisopentadecanoylphosphatidylethanolamine  (cytosol)
   Genes: G_SO_0590

382. anteisopentadecanoyl-CDPdiacylglycerol-serine O-phosphatidyltransferase (rxn10230_c0_EXP_2), EC 2.7.8.8
   L-Serine + CDP-1,2-dianteisopentadecanoylglycerol => CMP + 2 H+ + Dianteisopentadecanoylphosphatidylserine  (cytosol)
   Genes: G_SO_2390

383. anteisopentadecanoyl-CDPdiacylglycerol:sn-glycerol-3-phosphate 3-phosphatidyltransferase (rxn10263_c0), EC 2.7.8.5
   Glycerol-3-phosphate + CDP-1,2-dianteisopentadecanoylglycerol => CMP + Dianteisopentadecanoylphosphatidylglycerophosphate  (cytosol)
   Genes: G_SO_1862

384. anteisopentadecanoyl_CDPdiacylglycerol_sn_glycerol_3_phosphate_3_phosphatidyltransferase_c0 (reversible) (rxn10263_c0_REV), EC 2.7.8.5
   CMP + Dianteisopentadecanoylphosphatidylglycerophosphate => Glycerol-3-phosphate + CDP-1,2-dianteisopentadecanoylglycerol  (cytosol)
   Genes: G_SO_1862

385. anteisopentadecanoyl-glycerol-3-phosphate O-acyltransferase (rxn10209_c0_EXP_2), EC 2.3.1.15
   Glycerol-3-phosphate + fa4coa => CoA + 1-anteisopentadecanoyl-sn-glycerol 3-phosphate  (cytosol)
   Genes: G_SO_1290 and G_SO_2779

386. anteisopentadecanoyl-1-acylglycerol-3-phosphate O-acyltransferase (rxn10218_c0_EXP_2), EC 2.3.1.51
   fa4coa + 1-anteisopentadecanoyl-sn-glycerol 3-phosphate => CoA + H+ + 1,2-dianteisopentadecanoyl-sn-glycerol 3-phosphate  (cytosol)
   Genes: G_SO_0194

387. anteisopentadecanoyl_Diacylglycerol_kinase_c0 (reversible) (rxn10257_c0_REV), EC 2.7.1.107
   ADP + 1,2-dianteisopentadecanoyl-sn-glycerol 3-phosphate => ATP + 1,2-Dianteisopentadecanoyl-sn-glycerol  (cytosol)
   Genes: G_SO_2203

388. anteisopentadecanoyl-Diacylglycerol kinase (rxn10257_c0), EC 2.7.1.107
   ATP + 1,2-Dianteisopentadecanoyl-sn-glycerol => ADP + 1,2-dianteisopentadecanoyl-sn-glycerol 3-phosphate  (cytosol)
   Genes: G_SO_2203

389. anteisopentadecanoyl-1-acylglycerol-3-phosphate O-acyltransferase (rxn10218_c0_EXP_3), EC 2.3.1.51
   fa4coa + 1-anteisopentadecanoyl-sn-glycerol 3-phosphate => CoA + H+ + 1,2-dianteisopentadecanoyl-sn-glycerol 3-phosphate  (cytosol)
   Genes: G_SO_0567

390. isohexadecanoyl-glycerol-3-phosphate O-acyltransferase (rxn10210_c0_EXP_2), EC 2.3.1.15
   Glycerol-3-phosphate + fa6coa => CoA + 1-isohexadecanoyl-sn-glycerol 3-phosphate  (cytosol)
   Genes: G_SO_2779 and G_SO_1290

391. isohexadecanoyl-1-acylglycerol-3-phosphate O-acyltransferase (rxn10219_c0_EXP_2), EC 2.3.1.51
   fa6coa + 1-isohexadecanoyl-sn-glycerol 3-phosphate => CoA + H+ + 1,2-diisohexadecanoyl-sn-glycerol 3-phosphate  (cytosol)
   Genes: G_SO_0567

392. isohexadecanoyl_Diacylglycerol_kinase_c0 (reversible) (rxn10258_c0_REV), EC 2.7.1.107
   ADP + 1,2-diisohexadecanoyl-sn-glycerol 3-phosphate => ATP + 1,2-Diisohexadecanoyl-sn-glycerol  (cytosol)
   Genes: G_SO_2203

393. isohexadecanoyl-Diacylglycerol kinase (rxn10258_c0), EC 2.7.1.107
   ATP + 1,2-Diisohexadecanoyl-sn-glycerol => ADP + 1,2-diisohexadecanoyl-sn-glycerol 3-phosphate  (cytosol)
   Genes: G_SO_2203

394. isohexadecanoyl-1-acylglycerol-3-phosphate O-acyltransferase (rxn10219_c0_EXP_3), EC 2.3.1.51
   fa6coa + 1-isohexadecanoyl-sn-glycerol 3-phosphate => CoA + H+ + 1,2-diisohexadecanoyl-sn-glycerol 3-phosphate  (cytosol)
   Genes: G_SO_0194

395. PASYN SO Aerobic (rxn13736_c0)
   100 Glycerol-3-phosphate + 25 Octadecenoyl-ACP + 38 Hexadecenoyl-ACP + 2 Octadecanoyl-ACP + 13 Palmitoyl-ACP + 13 Iso-C17:0 ACP + 7 Iso-C13:0 ACP + 12 Iso-C14:0 ACP + 33 iso-C15:0 ACP + 15 Iso-C16:0 ACP + 3 heptadecanoyl-ACP (n-C17:0ACP) + 25 heptadecenoyl ACP (C17:1ACP) + 2 pentadecanoyl-ACP (n-C15:0ACP) + 12 pentadecenoyl-ACP (C15:1ACP) => 100 1,2-diacyl-sn-glycerol 3-phosphate + 200 ACP  (cytosol)
   Genes: unknown gene

396. anteisopentadecanoyl-Phosphatidylglycerophosphate phosphohydrolase (rxn10269_c0_EXP_1), EC 3.1.3.27
   H2O + Dianteisopentadecanoylphosphatidylglycerophosphate => Phosphate + H+ + Dianteisopentadecanoylphosphatidylglycerol  (cytosol)
   Genes: G_SO_3463

397. anteisopentadecanoyl-Phosphatidylglycerophosphate phosphohydrolase (rxn10269_c0_EXP_2), EC 3.1.3.27
   H2O + Dianteisopentadecanoylphosphatidylglycerophosphate => Phosphate + H+ + Dianteisopentadecanoylphosphatidylglycerol  (cytosol)
   Genes: G_SO_4335

398. isopentadecanoyl-Phosphatidylglycerophosphate phosphohydrolase (rxn10268_c0_EXP_1), EC 3.1.3.27
   H2O + Diisopentadecanoylphosphatidylglycerophosphate => Phosphate + H+ + Diisopentadecanoylphosphatidylglycerol  (cytosol)
   Genes: G_SO_3463

399. isopentadecanoyl-Phosphatidylglycerophosphate phosphohydrolase (rxn10268_c0_EXP_2), EC 3.1.3.27
   H2O + Diisopentadecanoylphosphatidylglycerophosphate => Phosphate + H+ + Diisopentadecanoylphosphatidylglycerol  (cytosol)
   Genes: G_SO_4335

400. isotetradecanoyl-Phosphatidylglycerophosphate phosphohydrolase (rxn10267_c0_EXP_1), EC 3.1.3.27
   H2O + Diisotetradecanoylphosphatidylglycerophosphate => Phosphate + H+ + Diisotetradecanoylphosphatidylglycerol  (cytosol)
   Genes: G_SO_3463

401. isotetradecanoyl-Phosphatidylglycerophosphate phosphohydrolase (rxn10267_c0_EXP_2), EC 3.1.3.27
   H2O + Diisotetradecanoylphosphatidylglycerophosphate => Phosphate + H+ + Diisotetradecanoylphosphatidylglycerol  (cytosol)
   Genes: G_SO_4335

402. myristoyl-1-acylglycerol-3-phosphate O-acyltransferase (rxn10212_c0_EXP_1), EC 2.3.1.51
   H+ + Myristoyl-CoA + 1-tetradecanoyl-sn-glycerol 3-phosphate => CoA + 1,2-ditetradecanoyl-sn-glycerol 3-phosphate  (cytosol)
   Genes: G_SO_0347

403. Phospholipase A1 (phosphatidate, n-C14:0) (periplasm) (rxn09124_c0), EC 3.1.1.32
   H2O + 1,2-ditetradecanoyl-sn-glycerol 3-phosphate => H+ + Myristic acid + 2-tetradecanoyl-sn-glycerol 3-phosphate  (cytosol)
   Genes: 211586.77.peg.3526

404. Lysophospholipase L2 (2-acylglycerophosphotidate, n-C14:0) (rxn08818_c0), EC 3.1.1.5
   H2O + 2-tetradecanoyl-sn-glycerol 3-phosphate => 2 H+ + Glycerol-3-phosphate + Myristic acid  (cytosol)
   Genes: G_SO_4733

405. Phospholipase A2 (phosphatidate, n-C14:0) (periplasm) (rxn09145_c0), EC 3.1.1.4
   H2O + 1,2-ditetradecanoyl-sn-glycerol 3-phosphate => 2 H+ + Myristic acid + 1-tetradecanoyl-sn-glycerol 3-phosphate  (cytosol)
   Genes: 211586.77.peg.3526

406. myristoyl-1-acylglycerol-3-phosphate O-acyltransferase (rxn10212_c0_EXP_2), EC 2.3.1.51
   H+ + Myristoyl-CoA + 1-tetradecanoyl-sn-glycerol 3-phosphate => CoA + 1,2-ditetradecanoyl-sn-glycerol 3-phosphate  (cytosol)
   Genes: G_SO_0567

407. myristoyl-1-acylglycerol-3-phosphate O-acyltransferase (rxn10212_c0_EXP_3), EC 2.3.1.51
   H+ + Myristoyl-CoA + 1-tetradecanoyl-sn-glycerol 3-phosphate => CoA + 1,2-ditetradecanoyl-sn-glycerol 3-phosphate  (cytosol)
   Genes: G_SO_0194

408. Phosphatidylserine syntase (n-C14:1) (rxn09207_c0_EXP_1), EC 2.7.8.8
   L-Serine + CDP-1,2-ditetradec-7-enoylglycerol => CMP + 2 H+ + phosphatidylserine ditetradec-7-enoyl  (cytosol)
   Genes: G_SO_3575

409. Phosphatidylserine decarboxylase (n-C14:1) (rxn09199_c0), EC 4.1.1.65
   2 H+ + phosphatidylserine ditetradec-7-enoyl => CO2 + phosphatidylethanolamine ditetradec-7-enoyl  (cytosol)
   Genes: G_SO_0590

410. Phospholipase A1 (phosphatidylethanolamine, n-C14:1) (periplasm) (rxn09132_c0), EC 3.1.1.32
   H2O + phosphatidylethanolamine ditetradec-7-enoyl => H+ + tetradecenoate + 2-Acyl-sn-glycero-3-phosphoethanolamine tetradec-7-enoyl  (cytosol)
   Genes: 211586.77.peg.3526

411. Lysophospholipase L2 (2-acylglycerophosphoethanolamine, n-C14:1) (rxn08840_c0), EC 3.1.1.5
   H2O + 2-Acyl-sn-glycero-3-phosphoethanolamine tetradec-7-enoyl => H+ + Glycerophosphoethanolamine + tetradecenoate  (cytosol)
   Genes: G_SO_4733

412. Phospholipase A2 (phosphatidylethanolamine, n-C14:1) (periplasm) (rxn09153_c0), EC 3.1.1.4
   H2O + phosphatidylethanolamine ditetradec-7-enoyl => H+ + tetradecenoate + 1-Acyl-sn-glycero-3-phosphoethanolamine tetradec-7-enoyl  (cytosol)
   Genes: 211586.77.peg.3526

413. Lysophospholipase L1 (2-acylglycerophosphoethanolamine, n-C14:1) (periplasm) (rxn08805_c0), EC 3.1.1.5
   H2O + 1-Acyl-sn-glycero-3-phosphoethanolamine tetradec-7-enoyl => H+ + Glycerophosphoethanolamine + tetradecenoate  (cytosol)
   Genes: G_SO_4733

414. Phosphatidylserine syntase (n-C14:1) (rxn09207_c0_EXP_2), EC 2.7.8.8
   L-Serine + CDP-1,2-ditetradec-7-enoylglycerol => CMP + 2 H+ + phosphatidylserine ditetradec-7-enoyl  (cytosol)
   Genes: G_SO_2390

415. Phosphatidylserine syntase (n-C12:0) (rxn09205_c0_EXP_1), EC 2.7.8.8
   L-Serine + CDP-1,2-didodecanoylglycerol => CMP + 2 H+ + phosphatidylserine didodecanoyl  (cytosol)
   Genes: G_SO_3575

416. Phosphatidylserine decarboxylase (n-C12:0) (rxn09197_c0), EC 4.1.1.65
   2 H+ + phosphatidylserine didodecanoyl => CO2 + phosphatidylethanolamine didodecanoyl  (cytosol)
   Genes: G_SO_0590

417. Phospholipase A1 (phosphatidylethanolamine, n-C12:0) (periplasm) (rxn09130_c0), EC 3.1.1.32
   H2O + phosphatidylethanolamine didodecanoyl => H+ + ddca + 2-Acyl-sn-glycero-3-phosphoethanolamine dodecanoyl  (cytosol)
   Genes: 211586.77.peg.3526

418. Lysophospholipase L2 (2-acylglycerophosphoethanolamine, n-C12:0) (rxn08838_c0), EC 3.1.1.5
   H2O + 2-Acyl-sn-glycero-3-phosphoethanolamine dodecanoyl => H+ + Glycerophosphoethanolamine + ddca  (cytosol)
   Genes: G_SO_4733

419. Phospholipase A2 (phosphatidylethanolamine, n-C12:0) (periplasm) (rxn09151_c0), EC 3.1.1.4
   H2O + phosphatidylethanolamine didodecanoyl => H+ + ddca + 1-Acyl-sn-glycero-3-phosphoethanolamine dodecanoyl  (cytosol)
   Genes: 211586.77.peg.3526

420. Lysophospholipase L1 (2-acylglycerophosphoethanolamine, n-C12:0) (periplasm) (rxn08803_c0), EC 3.1.1.5
   H2O + 1-Acyl-sn-glycero-3-phosphoethanolamine dodecanoyl => H+ + Glycerophosphoethanolamine + ddca  (cytosol)
   Genes: G_SO_4733

421. Phosphatidylserine syntase (n-C12:0) (rxn09205_c0_EXP_2), EC 2.7.8.8
   L-Serine + CDP-1,2-didodecanoylglycerol => CMP + 2 H+ + phosphatidylserine didodecanoyl  (cytosol)
   Genes: G_SO_2390

422. Phospholipase A2 (phosphatidate, n-C18:1) (periplasm) (rxn09150_c0), EC 3.1.1.4
   H2O + 1,2-dioctadec-11-enoyl-sn-glycerol 3-phosphate => H+ + octadecenoate + 1-octadec-11-enoyl-sn-glycerol 3-phosphate  (cytosol)
   Genes: 211586.77.peg.3526

423. 1-octadec-7-enoyl-sn-glycerol 3-phosphate O-acyltransferase (n-C18:1) (rxn08089_c0_EXP_3), EC 2.3.1.51
   H+ + Octadecenoyl-ACP + 1-octadec-11-enoyl-sn-glycerol 3-phosphate => ACP + 1,2-dioctadec-11-enoyl-sn-glycerol 3-phosphate  (cytosol)
   Genes: G_SO_0347

424. Lysophospholipase L1 (2-acylglycerophosphotidate, n-C18:1) (periplasm) (rxn08802_c0), EC 3.1.1.5
   H2O + 1-octadec-11-enoyl-sn-glycerol 3-phosphate => 2 H+ + Glycerol-3-phosphate + octadecenoate  (cytosol)
   Genes: G_SO_4733

425. Phosphatidylserine syntase (n-C18:1) (rxn09211_c0_EXP_1), EC 2.7.8.8
   L-Serine + CDP-1,2-dioctadec-11-enoylglycerol => CMP + 2 H+ + phosphatidylserine dioctadec-11-enoyl  (cytosol)
   Genes: G_SO_3575

426. Phosphatidylserine decarboxylase (n-C18:1) (rxn09203_c0), EC 4.1.1.65
   2 H+ + phosphatidylserine dioctadec-11-enoyl => CO2 + phosphatidylethanolamine dioctadec-11-enoyl  (cytosol)
   Genes: G_SO_0590

427. cyclopropane fatty acid synthase (Phosphatidylethanolamine, n-C18:0) (rxn08208_c0), EC 2.1.1.79
   2 S-Adenosyl-L-methionine + phosphatidylethanolamine dioctadec-11-enoyl => 2 S-Adenosyl-homocysteine + 3 H+ + cyclopropane phosphatidylethanolamine dioctadec-11,12-cyclo-anoyl  (cytosol)
   Genes: G_SO_3379

428. Phospholipase A1 (phosphatidylethanolamine, n-C18:1) (periplasm) (rxn09136_c0), EC 3.1.1.32
   H2O + phosphatidylethanolamine dioctadec-11-enoyl => H+ + octadecenoate + 2-Acyl-sn-glycero-3-phosphoethanolamine octadec-11-enoyl  (cytosol)
   Genes: 211586.77.peg.3526

429. Lysophospholipase L2 (2-acylglycerophosphoethanolamine, n-C18:1) (rxn08844_c0), EC 3.1.1.5
   H2O + 2-Acyl-sn-glycero-3-phosphoethanolamine octadec-11-enoyl => H+ + Glycerophosphoethanolamine + octadecenoate  (cytosol)
   Genes: G_SO_4733

430. Phospholipase A2 (phosphatidylethanolamine, n-C18:1) (periplasm) (rxn09157_c0), EC 3.1.1.4
   H2O + phosphatidylethanolamine dioctadec-11-enoyl => H+ + L-2-Lysophosphatidylethanolamine + octadecenoate  (cytosol)
   Genes: 211586.77.peg.3526

431. Lysophospholipase L1 (2-acylglycerophosphoethanolamine, n-C18:0) (periplasm) (rxn08808_c0_EXP_1), EC 3.1.1.5
   H2O + H+ + L-2-Lysophosphatidylethanolamine => Glycerophosphoethanolamine + ocdca  (cytosol)
   Genes: G_SO_4733

432. Lysophospholipase L1 (2-acylglycerophosphoethanolamine, n-C18:0) (periplasm) (rxn08808_c0_EXP_2), EC 3.1.1.5
   H2O + H+ + L-2-Lysophosphatidylethanolamine => Glycerophosphoethanolamine + ocdca  (cytosol)
   Genes: G_SO_2928

433. Lysophospholipase L1 (2-acylglycerophosphoethanolamine, n-C18:1) (periplasm) (rxn08809_c0_EXP_1), EC 3.1.1.5
   H2O + L-2-Lysophosphatidylethanolamine => H+ + Glycerophosphoethanolamine + octadecenoate  (cytosol)
   Genes: G_SO_4733

434. Lysophospholipase L1 (2-acylglycerophosphoethanolamine, n-C18:1) (periplasm) (rxn08809_c0_EXP_2), EC 3.1.1.5
   H2O + L-2-Lysophosphatidylethanolamine => H+ + Glycerophosphoethanolamine + octadecenoate  (cytosol)
   Genes: G_SO_2928

435. Phosphatidylserine syntase (n-C18:1) (rxn09211_c0_EXP_2), EC 2.7.8.8
   L-Serine + CDP-1,2-dioctadec-11-enoylglycerol => CMP + 2 H+ + phosphatidylserine dioctadec-11-enoyl  (cytosol)
   Genes: G_SO_2390

436. stearoyl-1-acylglycerol-3-phosphate O-acyltransferase (rxn10213_c0_EXP_2), EC 2.3.1.51
   H+ + strcoa + 1-octadecanoyl-sn-glycerol 3-phosphate => CoA + 1,2-dioctadecanoyl-sn-glycerol 3-phosphate  (cytosol)
   Genes: G_SO_0194

437. stearoyl-1-acylglycerol-3-phosphate O-acyltransferase (rxn10213_c0_EXP_3), EC 2.3.1.51
   H+ + strcoa + 1-octadecanoyl-sn-glycerol 3-phosphate => CoA + 1,2-dioctadecanoyl-sn-glycerol 3-phosphate  (cytosol)
   Genes: G_SO_0347

438. Phospholipase A2 (phosphatidate, n-C16:1) (periplasm) (rxn09148_c0), EC 3.1.1.4
   H2O + 1,2-dihexadec-9-enoyl-sn-glycerol 3-phosphate => H+ + hexadecenoate + 1-hexadec-9-enoyl-sn-glycerol 3-phosphate  (cytosol)
   Genes: 211586.77.peg.3526

439. 1-hexadec-7-enoyl-sn-glycerol 3-phosphate O-acyltransferase (n-C16:1) (rxn08087_c0_EXP_3), EC 2.3.1.51
   H+ + Hexadecenoyl-ACP + 1-hexadec-9-enoyl-sn-glycerol 3-phosphate => ACP + 1,2-dihexadec-9-enoyl-sn-glycerol 3-phosphate  (cytosol)
   Genes: G_SO_0347

440. Lysophospholipase L1 (2-acylglycerophosphotidate, n-C16:1) (periplasm) (rxn08800_c0), EC 3.1.1.5
   H2O + 1-hexadec-9-enoyl-sn-glycerol 3-phosphate => 2 H+ + Glycerol-3-phosphate + hexadecenoate  (cytosol)
   Genes: G_SO_4733

441. Phosphatidylserine syntase (n-C16:1) (rxn09209_c0_EXP_1), EC 2.7.8.8
   L-Serine + CDP-1,2-dihexadec-9-enoylglycerol => CMP + 2 H+ + phosphatidylserine dihexadec-9-enoyl  (cytosol)
   Genes: G_SO_3575

442. Phosphatidylserine decarboxylase (n-C16:1) (rxn09201_c0), EC 4.1.1.65
   2 H+ + phosphatidylserine dihexadec-9-enoyl => CO2 + phosphatidylethanolamine dihexadec-9enoyl  (cytosol)
   Genes: G_SO_0590

443. cyclopropane fatty acid synthase (Phosphatidylethanolamine, n-C16:0) (rxn08206_c0), EC 2.1.1.79
   2 S-Adenosyl-L-methionine + phosphatidylethanolamine dihexadec-9enoyl => 2 S-Adenosyl-homocysteine + 3 H+ + cyclopropane phosphatidylethanolamine dihexadec-9,10-cyclo-anoyl  (cytosol)
   Genes: G_SO_3379

444. Phospholipase A1 (phosphatidylethanolamine, n-C16:1) (periplasm) (rxn09134_c0), EC 3.1.1.32
   H2O + phosphatidylethanolamine dihexadec-9enoyl => H+ + hexadecenoate + 2-Acyl-sn-glycero-3-phosphoethanolamine hexadec-9-enoyl  (cytosol)
   Genes: 211586.77.peg.3526

445. Lysophospholipase L2 (2-acylglycerophosphoethanolamine, n-C16:1) (rxn08842_c0), EC 3.1.1.5
   H2O + 2-Acyl-sn-glycero-3-phosphoethanolamine hexadec-9-enoyl => H+ + Glycerophosphoethanolamine + hexadecenoate  (cytosol)
   Genes: G_SO_4733

446. Phospholipase A2 (phosphatidylethanolamine, n-C16:1) (periplasm) (rxn09155_c0), EC 3.1.1.4
   H2O + phosphatidylethanolamine dihexadec-9enoyl => H+ + hexadecenoate + 1-Acyl-sn-glycero-3-phosphoethanolamine hexadec-9-enoyl  (cytosol)
   Genes: 211586.77.peg.3526

447. Lysophospholipase L1 (2-acylglycerophosphoethanolamine, n-C16:1) (periplasm) (rxn08807_c0), EC 3.1.1.5
   H2O + 1-Acyl-sn-glycero-3-phosphoethanolamine hexadec-9-enoyl => H+ + Glycerophosphoethanolamine + hexadecenoate  (cytosol)
   Genes: G_SO_4733

448. Phosphatidylserine syntase (n-C16:1) (rxn09209_c0_EXP_2), EC 2.7.8.8
   L-Serine + CDP-1,2-dihexadec-9-enoylglycerol => CMP + 2 H+ + phosphatidylserine dihexadec-9-enoyl  (cytosol)
   Genes: G_SO_2390

449. Phosphatidylserine syntase (n-C16:0) (rxn09208_c0_EXP_1), EC 2.7.8.8
   L-Serine + CDP-1,2-dihexadecanoylglycerol => CMP + 2 H+ + phosphatidylserine dihexadecanoyl  (cytosol)
   Genes: G_SO_3575

450. Phosphatidylserine decarboxylase (n-C16:0) (rxn09200_c0), EC 4.1.1.65
   2 H+ + phosphatidylserine dihexadecanoyl => CO2 + phosphatidylethanolamine dihexadecanoyl  (cytosol)
   Genes: G_SO_0590

451. Phospholipase A1 (phosphatidylethanolamine, n-C16:0) (periplasm) (rxn09133_c0), EC 3.1.1.32
   H2O + phosphatidylethanolamine dihexadecanoyl => H+ + Palmitate + 2-Acyl-sn-glycero-3-phosphoethanolamine (n-C16:0)  (cytosol)
   Genes: 211586.77.peg.3526

452. Lysophospholipase L2 (2-acylglycerophosphoethanolamine, n-C16:0) (rxn08841_c0), EC 3.1.1.5
   H2O + 2-Acyl-sn-glycero-3-phosphoethanolamine (n-C16:0) => H+ + Palmitate + Glycerophosphoethanolamine  (cytosol)
   Genes: G_SO_4733

453. Phospholipase A2 (phosphatidylethanolamine, n-C16:0) (periplasm) (rxn09154_c0), EC 3.1.1.4
   H2O + phosphatidylethanolamine dihexadecanoyl => H+ + Palmitate + 1-Acyl-sn-glycero-3-phosphoethanolamine hexadecanoyl  (cytosol)
   Genes: 211586.77.peg.3526

454. Lysophospholipase L1 (2-acylglycerophosphoethanolamine, n-C16:0) (periplasm) (rxn08806_c0), EC 3.1.1.5
   H2O + 1-Acyl-sn-glycero-3-phosphoethanolamine hexadecanoyl => H+ + Palmitate + Glycerophosphoethanolamine  (cytosol)
   Genes: G_SO_4733

455. Phosphatidylserine syntase (n-C16:0) (rxn09208_c0_EXP_2), EC 2.7.8.8
   L-Serine + CDP-1,2-dihexadecanoylglycerol => CMP + 2 H+ + phosphatidylserine dihexadecanoyl  (cytosol)
   Genes: G_SO_2390

456. Phospholipase A2 (phosphatidylglycerol, n-C14:0) (periplasm) (rxn09159_c0), EC 3.1.1.4
   H2O + Phosphatidylglycerol ditetradecanoyl => H+ + Myristic acid + 1-Acyl-sn-glycero-3-phosphoglycerol tetradecanoyl  (cytosol)
   Genes: 211586.77.peg.3526

457. Lysophospholipase L1 (2-acylglycerophosphoglycerol, n-C14:0) (periplasm) (rxn08811_c0), EC 3.1.1.5
   H2O + 1-Acyl-sn-glycero-3-phosphoglycerol tetradecanoyl => H+ + Glycerophosphoglycerol + Myristic acid  (cytosol)
   Genes: G_SO_4733

458. phosphatidylglycerol phosphate phosphatase (n-C14:0) (rxn09102_c0_EXP_2), EC 3.1.3.27
   H2O + Phosphatidylglycerophosphate ditetradecanoyl => Phosphate + H+ + Phosphatidylglycerol ditetradecanoyl  (cytosol)
   Genes: G_SO_4335

459. Phosphatidylglycerol_synthase_n_C14_0_c0 (reversible) (rxn09109_c0_REV), EC 2.7.8.5
   CMP + Phosphatidylglycerophosphate ditetradecanoyl => Glycerol-3-phosphate + CDP-1,2-ditetradecanoylglycerol  (cytosol)
   Genes: G_SO_1862

460. Phosphatidylserine syntase (n-C14:0) (rxn09206_c0_EXP_1), EC 2.7.8.8
   L-Serine + CDP-1,2-ditetradecanoylglycerol => CMP + 2 H+ + phosphatidylserine ditetradecanoyl  (cytosol)
   Genes: G_SO_3575

461. Phosphatidylserine decarboxylase (n-C14:0) (rxn09198_c0), EC 4.1.1.65
   2 H+ + phosphatidylserine ditetradecanoyl => CO2 + phosphatidylethanolamine ditetradecanoyl  (cytosol)
   Genes: G_SO_0590

462. Phospholipase A1 (phosphatidylethanolamine, n-C14:0) (periplasm) (rxn09131_c0), EC 3.1.1.32
   H2O + phosphatidylethanolamine ditetradecanoyl => H+ + Myristic acid + 2-Acyl-sn-glycero-3-phosphoethanolamine tetradecanoyl  (cytosol)
   Genes: 211586.77.peg.3526

463. Lysophospholipase L2 (2-acylglycerophosphoethanolamine, n-C14:0) (rxn08839_c0), EC 3.1.1.5
   H2O + 2-Acyl-sn-glycero-3-phosphoethanolamine tetradecanoyl => H+ + Glycerophosphoethanolamine + Myristic acid  (cytosol)
   Genes: G_SO_4733

464. Phospholipase A2 (phosphatidylethanolamine, n-C14:0) (periplasm) (rxn09152_c0), EC 3.1.1.4
   H2O + phosphatidylethanolamine ditetradecanoyl => H+ + Myristic acid + 1-Acyl-sn-glycero-3-phosphoethanolamine tetradecanoyl  (cytosol)
   Genes: 211586.77.peg.3526

465. Lysophospholipase L1 (2-acylglycerophosphoethanolamine, n-C14:0) (periplasm) (rxn08804_c0), EC 3.1.1.5
   H2O + 1-Acyl-sn-glycero-3-phosphoethanolamine tetradecanoyl => H+ + Glycerophosphoethanolamine + Myristic acid  (cytosol)
   Genes: G_SO_4733

466. Phosphatidylserine syntase (n-C14:0) (rxn09206_c0_EXP_2), EC 2.7.8.8
   L-Serine + CDP-1,2-ditetradecanoylglycerol => CMP + 2 H+ + phosphatidylserine ditetradecanoyl  (cytosol)
   Genes: G_SO_2390

467. Endotoxin Synthesis (myristoyl transferase) (rxn13696_c0)
   Myristoyl-ACP + Kdo8N-lipid IV(A) with laurate => ACP + Kdo8N-lipid (A)  (cytosol)
   Genes: G_SO_2088

468. LPS synthesis (rxn13721_c0)
   ATP + 3 UDP-galactose + UDP-N-acetyl-D-galactosamine + ADP-D-glycero-D-manno-heptose + Kdo8N-lipid (A) => 2 ADP + 3 UDP + 2 H+ + UMP + lps (S. oneidensis MR-1)  (cytosol)
   Genes: G_SO_4677 and G_SO_2801

469. (reversible) (rxn13721_c0_REV)
   2 ADP + 3 UDP + 2 H+ + UMP + lps (S. oneidensis MR-1) => ATP + 3 UDP-galactose + UDP-N-acetyl-D-galactosamine + ADP-D-glycero-D-manno-heptose + Kdo8N-lipid (A)  (cytosol)
   Genes: G_SO_4677 and G_SO_2801

470. UDPgalactose D galactosyl 1 4 beta D glucosyl R beta 1 3 galactosyltransferase (rxn06690_c0), EC 2.4.1.179
   UDP-galactose + D-Galactosyl-1,4-beta-D-glucosyl-R => UDP + D-Galactosyl-1,3-beta-D-galactosyl-1,4-beta-D-glucosyl-R  (cytosol)
   Genes: G_SO_1642

471. UDPgalactose_D_galactosyl_1_4_beta_D_glucosyl_R_beta_1_3_galactosyltransferase_c0 (reversible) (rxn06690_c0_REV), EC 2.4.1.179
   UDP + D-Galactosyl-1,3-beta-D-galactosyl-1,4-beta-D-glucosyl-R => UDP-galactose + D-Galactosyl-1,4-beta-D-glucosyl-R  (cytosol)
   Genes: G_SO_1642

472. UDPgalactose pyrophosphohydrolase (rxn09348_c0), EC 3.6.1.45
   H2O + UDP-galactose => 2 H+ + UMP + D-Galactose 1-phosphate  (cytosol)
   Genes: G_SO_2001

473. Endotoxin Synthesis (lauroyl transferase) (rxn13695_c0)
   Dodecanoyl-ACP + Kdo8N-lipid IV(A) => ACP + Kdo8N-lipid IV(A) with laurate  (cytosol)
   Genes: G_SO_3746

474. diacylglycerol_kinase_n_C12_0_c0 (reversible) (rxn08294_c0_REV), EC 2.7.1.107
   ADP + 1,2-didodecanoyl-sn-glycerol 3-phosphate => ATP + 1,2-Diacyl-sn-glycerol didodecanoyl  (cytosol)
   Genes: G_SO_2203

475. diacylglycerol kinase (n-C12:0) (rxn08294_c0), EC 2.7.1.107
   ATP + 1,2-Diacyl-sn-glycerol didodecanoyl => ADP + 1,2-didodecanoyl-sn-glycerol 3-phosphate  (cytosol)
   Genes: G_SO_2203

476. CDP-diacylglycerol synthetase (n-C12:0) (rxn08306_c0), EC 2.7.7.41
   CTP + 1,2-didodecanoyl-sn-glycerol 3-phosphate => PPi + H+ + CDP-1,2-didodecanoylglycerol  (cytosol)
   Genes: G_SO_1634

477. Phospholipase A1 (phosphatidate, n-C12:0) (periplasm) (rxn09123_c0), EC 3.1.1.32
   H2O + 1,2-didodecanoyl-sn-glycerol 3-phosphate => H+ + ddca + 2-dodecanoyl-sn-glycerol 3-phosphate  (cytosol)
   Genes: 211586.77.peg.3526

478. Lysophospholipase L2 (2-acylglycerophosphotidate, n-C12:0) (rxn08817_c0), EC 3.1.1.5
   H2O + 2-dodecanoyl-sn-glycerol 3-phosphate => 2 H+ + Glycerol-3-phosphate + ddca  (cytosol)
   Genes: G_SO_4733

479. Phospholipase A2 (phosphatidate, n-C12:0) (periplasm) (rxn09144_c0), EC 3.1.1.4
   H2O + 1,2-didodecanoyl-sn-glycerol 3-phosphate => 2 H+ + ddca + 1-dodecanoyl-sn-glycerol 3-phosphate  (cytosol)
   Genes: 211586.77.peg.3526

480. Lysophospholipase L1 (2-acylglycerophosphotidate, n-C12:0) (periplasm) (rxn08796_c0), EC 3.1.1.5
   H2O + 1-dodecanoyl-sn-glycerol 3-phosphate => H+ + Glycerol-3-phosphate + ddca  (cytosol)
   Genes: G_SO_4733

481. Fatty acid biosynthesis (n-C12:0) (rxn10098_c0_EXP_3)
   10 NADPH + 10 H+ + Acetoacetyl-ACP + 4 Malonyl-acyl-carrierprotein- => 5 H2O + 10 NADP + 4 CO2 + Dodecanoyl-ACP + 4 ACP  (cytosol)
   Genes: G_SO_2774 and G_SO_2776 and G_SO_1800 and G_SO_1640

482. Fatty acid biosynthesis (n-C12:0) (rxn10098_c0_EXP_4)
   10 NADPH + 10 H+ + Acetoacetyl-ACP + 4 Malonyl-acyl-carrierprotein- => 5 H2O + 10 NADP + 4 CO2 + Dodecanoyl-ACP + 4 ACP  (cytosol)
   Genes: G_SO_1856 and G_SO_3072 and G_SO_2776 and G_SO_1800

483. Fatty acid biosynthesis (n-C18:1) (rxn10101_c0)
   15 NADPH + 14 H+ + Acetoacetyl-ACP + 7 Malonyl-acyl-carrierprotein- => 8 H2O + 15 NADP + 7 CO2 + 7 ACP + Octadecenoyl-ACP  (cytosol)

484. Fatty acid biosynthesis (n-C18:0) (rxn10954_c0)
   16 NADPH + 15 H+ + Acetoacetyl-ACP + 7 Malonyl-acyl-carrierprotein- => 8 H2O + 16 NADP + 7 CO2 + 7 ACP + Octadecanoyl-ACP  (cytosol)

485. 4-methyl-3-oxo-hexanoyl-ACP:malonyl-[acyl-carrier-protein] C-acyltransferase (decarboxylating) (rxn05359_c0_EXP_1), EC 2.3.1.0
   Malonyl-acyl-carrierprotein- + 2-methylbutyryl-ACP => CO2 + ACP + 4-methyl-3-oxo-hexanoyl-ACP  (cytosol)
   Genes: G_SO_2774 and G_SO_2778

486. 4-methyl-3-oxo-hexanoyl-ACP:NADP+ oxidoreductase (rxn05360_c0_EXP_1), EC 1.1.1.0
   NADPH + H+ + 4-methyl-3-oxo-hexanoyl-ACP => NADP + 4-methyl-3-hydroxy-hexanoyl-ACP  (cytosol)
   Genes: G_SO_2776

487. 4_methyl_3_oxo_hexanoyl_ACP_NADP_plus__oxidoreductase_c0 (reversible) (rxn05360_c0_REV_EXP_1), EC 1.1.1.0
   NADP + 4-methyl-3-hydroxy-hexanoyl-ACP => NADPH + H+ + 4-methyl-3-oxo-hexanoyl-ACP  (cytosol)
   Genes: G_SO_2776

488. 4-methyl-3-oxo-hexanoyl-ACP:NADP+ oxidoreductase (rxn05360_c0_EXP_2), EC 1.1.1.0
   NADPH + H+ + 4-methyl-3-oxo-hexanoyl-ACP => NADP + 4-methyl-3-hydroxy-hexanoyl-ACP  (cytosol)
   Genes: G_SO_1683

489. 4_methyl_3_oxo_hexanoyl_ACP_NADP_plus__oxidoreductase_c0 (reversible) (rxn05360_c0_REV_EXP_2), EC 1.1.1.0
   NADP + 4-methyl-3-hydroxy-hexanoyl-ACP => NADPH + H+ + 4-methyl-3-oxo-hexanoyl-ACP  (cytosol)
   Genes: G_SO_1683

490. 4-methyl-3-hydroxy-hexanoyl-ACP hydro-lyase (rxn05361_c0), EC 4.2.1.0
   4-methyl-3-hydroxy-hexanoyl-ACP => H2O + 4-methyl-trans-hex-2-enoyl-ACP  (cytosol)
   Genes: unknown gene

491. 4-methyl-trans-hex-2-enoyl-ACP:NADP+ oxidoreductase (A-specific) (rxn05362_c0), EC 1.3.1.0
   NADPH + H+ + 4-methyl-trans-hex-2-enoyl-ACP => NADP + 4-methyl-hexanoyl-ACP  (cytosol)
   Genes: unknown gene

492. 4-methyl-hexanoyl-ACP:malonyl-[acyl-carrier-protein] C-acyltransferase (decarboxylating) (rxn05363_c0_EXP_1), EC 2.3.1.0
   Malonyl-acyl-carrierprotein- + 4-methyl-hexanoyl-ACP => CO2 + ACP + 6-methyl-3-oxo-octanoyl-ACP  (cytosol)
   Genes: G_SO_2774 and G_SO_2778

493. 6-methyl-3-oxo-octanoyl-ACP:NADP+ oxidoreductase (rxn05364_c0_EXP_1), EC 1.1.1.0
   NADPH + H+ + 6-methyl-3-oxo-octanoyl-ACP => NADP + 6-methyl-3-hydroxy-octanoyl-ACP  (cytosol)
   Genes: G_SO_1683

494. 6_methyl_3_oxo_octanoyl_ACP_NADP_plus__oxidoreductase_c0 (reversible) (rxn05364_c0_REV_EXP_1), EC 1.1.1.0
   NADP + 6-methyl-3-hydroxy-octanoyl-ACP => NADPH + H+ + 6-methyl-3-oxo-octanoyl-ACP  (cytosol)
   Genes: G_SO_1683

495. 6-methyl-3-oxo-octanoyl-ACP:NADP+ oxidoreductase (rxn05364_c0_EXP_2), EC 1.1.1.0
   NADPH + H+ + 6-methyl-3-oxo-octanoyl-ACP => NADP + 6-methyl-3-hydroxy-octanoyl-ACP  (cytosol)
   Genes: G_SO_2776

496. 6_methyl_3_oxo_octanoyl_ACP_NADP_plus__oxidoreductase_c0 (reversible) (rxn05364_c0_REV_EXP_2), EC 1.1.1.0
   NADP + 6-methyl-3-hydroxy-octanoyl-ACP => NADPH + H+ + 6-methyl-3-oxo-octanoyl-ACP  (cytosol)
   Genes: G_SO_2776

497. 6-methyl-3-hydroxy-octanoyl-ACP hydro-lyase (rxn05365_c0), EC 4.2.1.0
   6-methyl-3-hydroxy-octanoyl-ACP => H2O + 6-methyl-trans-oct-2-enoyl-ACP  (cytosol)
   Genes: unknown gene